The Consensus Genome-Scale Metabolic Model of Yeast (hongzhonglu/digital_cell_course): Steroid biosynthesis
Organism: Saccharomyces cerevisiae S288C
21 reactions and 16 genes.

1. acyl-CoA:sterol acyltransferase (oleoyl-CoA:ergosterol), ER membrane, EC 2.3.1.26
   oleoyl-CoA + ergosterol → CoA + ergosteryl oleate  (endoplasmic reticulum membrane)
   Genes: ARE1 or ARE2
   Evidence: PMID 10672016
   MetaNetX MNXR119161
   Note: rxnDirection curated (PR #227)

2. C-s24 sterol reductase, EC 1.3.1.71
   ergosta-5,7,22,24(28)-tetraen-3beta-ol + H+ + NADPH → ergosterol + NADP(+)  (endoplasmic reticulum)
   Genes: ERG4
   KEGG R05641; MetaNetX MNXR96407

3. lanosterol synthase, EC 5.4.99.7
   (S)-2,3-epoxysqualene → lanosterol  (cytoplasm)
   Genes: ERG7
   KEGG R03199; MetaNetX MNXR101117

4. cytochrome P450 lanosterol 14-alpha-demethylase (NADP), EC 1.14.13.70, 1.6.2.4
   2 H+ + lanosterol + 3 NADPH + 3 oxygen → 4,4-dimethyl-5alpha-cholesta-8,14,24-trien-3beta-ol + formate + 4 H2O + 3 NADP(+)  (cytoplasm)
   Genes: ERG11 and NCP1
   Evidence: PMID 10622712
   KEGG R05640; MetaNetX MNXR109729

5. C-14 sterol reductase, EC 1.3.1.70
   4,4-dimethyl-5alpha-cholesta-8,14,24-trien-3beta-ol + H+ + NADPH → 14-demethyllanosterol + NADP(+)  (cytoplasm)
   Genes: ERG24
   KEGG R05639; MetaNetX MNXR109728

6. C-4 sterol methyl oxidase (4,4-dimethylzymosterol), EC 1.14.13.72
   14-demethyllanosterol [cytoplasm] + 5 H+ [cytoplasm] + 3 oxygen [cytoplasm] + 6 Ferrocytochrome b5 [endoplasmic reticulum membrane] → 4beta-methylzymosterol-4alpha-carboxylic acid [cytoplasm] + 4 H2O [cytoplasm] + 6 Ferricytochrome b5 [endoplasmic reticulum membrane]
   Genes: ERG25
   KEGG R07509; MetaNetX MNXR111130
   Note: model.S(601,217) curated (PR #222)

7. C-3 sterol dehydrogenase (4-methylzymosterol), EC 1.1.1.170
   4beta-methylzymosterol-4alpha-carboxylic acid + NAD → 3-dehydro-4-methylzymosterol + CO2 + NADH  (cytoplasm)
   Genes: ERG26
   MetaNetX MNXR128630
   Note: model.S(601,211) curated (PR #222)

8. C-3 sterol keto reductase (4-methylzymosterol), EC 1.1.1.270
   3-dehydro-4-methylzymosterol + H+ + NADPH → 4alpha-methylzymosterol + NADP(+)  (cytoplasm)
   Genes: ERG27
   KEGG R07495; MetaNetX MNXR111123

9. C-4 methyl sterol oxidase, EC 1.14.13.72
   4alpha-methylzymosterol + H+ + NADPH + oxygen → H2O + NADP(+) + zymosterol intermediate 1a  (cytoplasm)
   Genes: ERG25
   MetaNetX MNXR128521

10. C-3 sterol dehydrogenase, EC 1.1.1.170
   NADP(+) + zymosterol intermediate 1c → CO2 + NADPH + zymosterol intermediate 2  (cytoplasm)
   Genes: ERG26
   Evidence: PMID 22194828
   Note: model.S(601,210) curated (PR #222)

11. C-3 sterol keto reductase (zymosterol), EC 1.1.1.270
   H+ + NADPH + zymosterol intermediate 2 → NADP(+) + zymosterol  (cytoplasm)
   Genes: ERG27
   MetaNetX MNXR123719

12. S-adenosyl-methionine delta-24-sterol-c-methyltransferase, EC 2.1.1.41
   S-adenosyl-L-methionine + zymosterol → fecosterol + H+ + S-adenosyl-L-homocysteine  (cytoplasm)
   Genes: ERG6
   KEGG R04427; MetaNetX MNXR104270

13. cholestenol delta-isomerase, lumped reaction
   oxygen + S-adenosyl-L-methionine + zymosterol → ergosta-5,7,22,24(28)-tetraen-3beta-ol + H+ + 2 H2O + S-adenosyl-L-homocysteine  (cytoplasm)
   MetaNetX MNXR96688

14. C-4 methyl sterol oxidase, EC 1.14.13.72
   H+ + NADPH + oxygen + zymosterol intermediate 1a → 2 H2O + NADP(+) + zymosterol intermediate 1b  (cytoplasm)
   Genes: ERG25
   MetaNetX MNXR128522

15. C-4 methyl sterol oxidase, EC 1.14.13.72
   NADPH + oxygen + zymosterol intermediate 1b → H2O + NADP(+) + zymosterol intermediate 1c  (cytoplasm)
   Genes: ERG25
   Evidence: PMID 22194828
   Note: model.S(601,216) curated (PR #222)

16. squalene epoxidase (NAD), EC 1.14.14.17
   H+ + NADH + oxygen + squalene → (S)-2,3-epoxysqualene + H2O + NAD  (endoplasmic reticulum)
   Genes: ERG1
   Evidence: PMID 10622712
   MetaNetX MNXR104528

17. squalene epoxidase (NADP), EC 1.14.14.17
   H+ + NADPH + oxygen + squalene → (S)-2,3-epoxysqualene + H2O + NADP(+)  (endoplasmic reticulum)
   Genes: ERG1
   Evidence: PMID 10622712
   KEGG R02874; MetaNetX MNXR104447

18. squalene synthase, EC 2.5.1.21
   2 farnesyl diphosphate + H+ + NADPH → 2 diphosphate + NADP(+) + squalene  (cytoplasm)
   Genes: ERG9
   KEGG R06223; MetaNetX MNXR104529

19. UDP-glucose:ergosterol glucosyltransferase, EC 2.4.1.173
   ergosterol + UDP-D-glucose → ergosterol 3-beta-D-glucoside + H+ + UDP  (cytoplasm)
   Genes: ATG26
   Evidence: PMID 10224056

20. ergosteryl ester hydrolase (16:1), lipid particle, EC 3.1.1.13
   ergosteryl palmitoleate + H2O → ergosterol + H+ + palmitoleate  (lipid particle)
   Genes: TGL1 or YEH1
   Evidence: PMID 16835446, 14640980

21. ergosteryl ester hydrolase (18:1), lipid particle, EC 3.1.1.13
   H2O + ergosteryl oleate → ergosterol + H+ + oleate  (lipid particle)
   Genes: TGL1 or YEH1
   Evidence: PMID 16835446, 14640980
   MetaNetX MNXR119162

Genes: ARE1, ARE2, ERG24, ERG26, ERG27, ERG25, ERG4, ERG11, NCP1, ERG7, ERG6, ERG1, ERG9, ATG26, TGL1, YEH1